One subsystem of modelPP_PH20 (edkerk/pcSecYeastSpecies), a genome-scale metabolic model of Komagataella phaffii GS115: 5 reactions.
The model file names no subsystems; reactions are grouped by the subsystem or pathway that their identifiers have in BiGG, VMH, KEGG or MetaCyc, so a group may be only a fragment of its pathway.

1. GDP intracellular transport
   GDP [Golgi] <-> GDP [cytoplasm]

2. CO2 Golgi transport
   CO2 [cytoplasm] <-> CO2 [Golgi]

3. phosphatidylethanolamine Golgi transport, yeast-specific
   phosphatidylethanolamine, yeast-specific [cytoplasm] <-> phosphatidylethanolamine, yeast-specific [Golgi]

4. phosphatidylserine Golgi transport, yeast-specific
   phosphatidylserine, yeast-specific [cytoplasm] <-> phosphatidylserine, yeast-specific [Golgi]

5. Water transport into golgi
   H2O [cytoplasm] <-> H2O [Golgi]

Subsystem: Transport, Golgi Apparatus